Organism: Mus musculus
Category: Metabolic
Propagated by homology from PW040824

Reactions:
1. NADH + Dihydroxyacetone phosphate + Hydrogen Ion => NAD + Glycerol 3-phosphate; catalysed by Glycerol-3-phosphate dehydrogenase [NAD(+)], cytoplasmic (Gpd1)
2. Isoeicosanoyl-CoA + Glycerol 3-phosphate => Coenzyme A + LPA(i-20:0/0:0); catalysed by Glycerol-3-phosphate acyltransferase 1, mitochondrial (Gpam)
3. Transport: LPA(i-20:0/0:0) [Mitochondrial Outer Membrane] => LPA(i-20:0/0:0) [Endoplasmic Reticulum Membrane]
4. LPA(i-20:0/0:0) + Tridecanoyl-CoA => Coenzyme A + PA(i-20:0/13:0); catalysed by 1-acyl-sn-glycerol-3-phosphate acyltransferase beta (Agpat2)
5. Water + PA(i-20:0/13:0) => DG(i-20:0/13:0/0:0) + Phosphate; catalysed by Phosphatidate phosphatase LPIN1 (Lpin1)
6. DG(i-20:0/13:0/0:0) + Isononadecanoyl-CoA => Coenzyme A + TG(i-20:0/13:0/i-19:0); catalysed by Diacylglycerol O-acyltransferase 1 (Dgat1)

Linked pathways:
Glycolysis via Dihydroxyacetone phosphate

Proteins:
Diacylglycerol O-acyltransferase 1 (Dgat1, Q9Z2A7); Glycerol-3-phosphate acyltransferase 1, mitochondrial (Gpam, Q61586); Phosphatidate phosphatase LPIN1 (Lpin1, Q91ZP3); 1-acyl-sn-glycerol-3-phosphate acyltransferase beta (Agpat2, Q8K3K7); Glycerol-3-phosphate dehydrogenase [NAD(+)], cytoplasmic (Gpd1, P13707)

Metabolites:
Coenzyme A; DG(i-20:0/13:0/0:0); Dihydroxyacetone phosphate; Glycerol 3-phosphate; Hydrogen Ion; Isoeicosanoyl-CoA; Isononadecanoyl-CoA; LPA(i-20:0/0:0); NAD; NADH; PA(i-20:0/13:0); Phosphate; TG(i-20:0/13:0/i-19:0); Tridecanoyl-CoA; Water

Description:
A triglyceride (TG, triacylglycerol, TAG, or triacylglyceride) is an ester derived from glycerol and three fatty acids. Triglycerides are the main constituents of body fat in humans and other animals, as well as vegetable fat. They are also present in the blood to enable the bidirectional transference of adipose fat and blood glucose from the liver, and are a major component of human skin oils (Wikipedia). De novo biosynthesis of triglycerides is also known as the phosphatidic acid pathway, and it is mainly associated with the liver and adipose tissue. All membrane-localized enzymes are coloured dark green in the image. First, dihydroxyacetone phosphate (or glycerone phosphate) from glycolysis is used by the cytosolic enzyme glycerol-3-phosphate dehydrogenase [NAD(+)] to synthesize sn-glycerol 3-phosphate. Second, the mitochondrial outer membrane enzyme glycerol-3-phosphate acyltransferase esterifies an acyl-group to the sn-1 position of sn-glycerol 3-phosphate to form 1-acyl-sn-glycerol 3-phosphate (lysophosphatidic acid or LPA). The next three steps are localized to the endoplasmic reticulum membrane. The enzyme 1-acyl-sn-glycerol-3-phosphate acyltransferase converts LPA into phosphatidic acid (1,2-diacyl-sn-glycerol 3-phosphate) by esterifying an acyl-group to the sn-2 position of the glycerol backbone. Next, magnesium-dependent phosphatidate phosphatase catalyzes the conversion of phosphatidic acid into diacylglycerol. Last, the enzyme diacylglycerol O-acyltransferase synthesizes triacylglycerol from diacylglycerol and a fatty acyl-CoA.

References:
PMID 8944226

Pathway: De Novo Triacylglycerol Biosynthesis TG(i-20:0/13:0/i-19:0) (SMP0103736, PW104776)